Cardiolipin Biosynthesis CL(i-14:0/a-17:0/19:0/a-25:0) (PW434820)

Organism: Mus musculus
Category: Metabolic
Propagated by homology from PW374422

Description
Cardiolipin (CL) is an important component of the inner mitochondrial membrane where it constitutes about 20% of the total lipid composition. It is essential for the optimal function of numerous enzymes that are involved in mitochondrial energy metabolism (Wikipedia). Cardiolipin biosynthesis occurs mainly in the mitochondria, but there also exists an alternative synthesis route for CDP-diacylglycerol that takes place in the endoplasmic reticulum. This second route may supplement this pathway. All membrane-localized enzymes are coloured dark green in the image. First, dihydroxyacetone phosphate (or glycerone phosphate) from glycolysis is used by the cytosolic enzyme glycerol-3-phosphate dehydrogenase [NAD(+)] to synthesize sn-glycerol 3-phosphate. Second, the mitochondrial outer membrane enzyme glycerol-3-phosphate acyltransferase esterifies an acyl-group to the sn-1 position of sn-glycerol 3-phosphate to form 1-acyl-sn-glycerol 3-phosphate (lysophosphatidic acid or LPA). Third, the enzyme 1-acyl-sn-glycerol-3-phosphate acyltransferase converts LPA into phosphatidic acid (PA or 1,2-diacyl-sn-glycerol 3-phosphate) by esterifying an acyl-group to the sn-2 position of the glycerol backbone. PA is then transferred to the inner mitochondrial membrane to continue cardiolipin synthesis. Fourth, magnesium-dependent phosphatidate cytidylyltransferase catalyzes the conversion of PA into CDP-diacylglycerol. Fifth, CDP-diacylglycerol--glycerol-3-phosphate 3-phosphatidyltransferase synthesizes phosphatidylglycerophosphate (PGP). Sixth, phosphatidylglycerophosphatase and protein-tyrosine phosphatase dephosphorylates PGP to form phosphatidylglycerol (PG). Last, cardiolipin synthase catalyzes the synthesis of cardiolipin by transferring a phosphatidyl group from a second CDP-diacylglycerol to PG. It requires a divalent metal cation cofactor.

Proteins
Glycerol-3-phosphate dehydrogenase [NAD(+)], cytoplasmic (Gpd1, P13707); Glycerol-3-phosphate dehydrogenase [NAD(+)], cytoplasmic (Gpd1, Q5DTS5); 1-Acyl-sn-glycerol-3-phosphate acyltransferase epsilon (Agpat5, Q9D1E8); 1-acyl-sn-glycerol-3-phosphate acyltransferase epsilon (Agpat5, Q8CGN6); Phosphatidate cytidylyltransferase 2 (Cds2, Q99L43); Phosphatidate cytidylyltransferase 2 (Cds2, Q6NSU1); CDP-diacylglycerol--glycerol-3-phosphate 3-phosphatidyltransferase, mitochondrial (Pgs1, Q8BHF7); CDP-diacylglycerol--glycerol-3-phosphate 3-phosphatidyltransferase, mitochondrial (Pgs1, Q8R4R7); Phosphatidylglycerophosphatase and protein-tyrosine phosphatase 1 (Ptpmt1, Q66GT5); Phosphatidylglycerophosphatase and protein-tyrosine phosphatase 1 (Ptpmt1, Q9D622); Glycerol-3-phosphate acyltransferase; Cardiolipin synthase

Genes in the diagram
Gpam, Crls1

Metabolites
Anteisoheptadecanoyl-CoA; CDP-DG(i-14:0/a-17:0); Coenzyme A; Cytidine monophosphate; Cytidine triphosphate; Dihydroxyacetone phosphate; Glycerol 3-phosphate; Hydrogen Ion; Isotetradecanoyl-CoA; LysoPA(i-14:0/0:0); NAD; NADH; PA(i-14:0/a-17:0); PG(16:0/16:0); PGP(i-14:0/a-17:0); Phosphate; Pyrophosphate; Water

Reactions among these elements
1. Dihydroxyacetone phosphate + NADH => Glycerol 3-phosphate + NAD; catalysed by Glycerol-3-phosphate dehydrogenase [NAD(+)], cytoplasmic (Gpd1)
2. Isotetradecanoyl-CoA + Glycerol 3-phosphate => Coenzyme A + LysoPA(i-14:0/0:0); catalysed by Glycerol-3-phosphate acyltransferase
3. LysoPA(i-14:0/0:0) + Anteisoheptadecanoyl-CoA => PA(i-14:0/a-17:0) + Coenzyme A; catalysed by 1-Acyl-sn-glycerol-3-phosphate acyltransferase epsilon
4. Cytidine triphosphate + PA(i-14:0/a-17:0) => Pyrophosphate + CDP-DG(i-14:0/a-17:0); catalysed by Phosphatidate cytidylyltransferase 2
5. CDP-DG(i-14:0/a-17:0) + Glycerol 3-phosphate => PGP(i-14:0/a-17:0) + Cytidine monophosphate; catalysed by CDP-diacylglycerol--glycerol-3-phosphate 3-phosphatidyltransferase, mitochondrial